One subsystem of lane121s003980_megahit (franciscozorrilla/soil_auxo), a genome-scale metabolic model of an organism or community that the file does not name: 6 reactions and 8 genes.
The model file names no subsystems; reactions are grouped by the subsystem or pathway that their identifiers have in BiGG, VMH, KEGG or MetaCyc, so a group may be only a fragment of its pathway.

1. 2 Methylprop 2 enoyl CoA  2 Methylbut 2 enoyl CoA, EC 4.2.1.17
   Trans-2-Methylbut-2-enoyl-CoA + H2O → (S)-3-Hydroxy-2-methylbutyryl-CoA  (cytosol)
   Genes: k141_147_flag_1_multi_183_9706_len_149562_70 or k141_91_flag_0_multi_246_0000_len_229253_231

2. 3 hydroxyacyl CoA dehydrogenase  2 Methylacetoacetyl CoA, EC 1.1.1.178, 1.1.1.35
   (S)-3-Hydroxy-2-methylbutyryl-CoA + NAD+ ⇌ 2-Methyl-3-acetoacetyl-CoA + H+ + NADH  (cytosol)
   Genes: k141_124_flag_0_multi_258_5493_len_283475_198

3. 2-Methylacetyl-CoA thiolase, EC 2.3.1.16, 2.3.1.9
   2-Methyl-3-acetoacetyl-CoA + CoA → Acetyl-CoA + Propanoyl-CoA  (cytosol)
   Genes: k141_124_flag_0_multi_258_5493_len_283475_199

4. 2-oxoisovalerate dehydrogenase (acylating; 4-methyl-2-oxopentaoate), EC 1.2.1.25
   4-Methyl-2-oxopentanoate + CoA + NAD+ ⇌ CO2 + Isovaleryl-CoA + NADH  (cytosol)
   Genes: k141_137_flag_0_multi_243_9786_len_578528_509 and k141_137_flag_0_multi_243_9786_len_578528_510 and k141_137_flag_0_multi_243_9786_len_578528_511 and k141_137_flag_0_multi_243_9786_len_578528_512

5. 2-oxoisovalerate dehydrogenase (acylating; 3-methyl-2-oxobutanoate), EC 1.2.1.25
   3-Methyl-2-oxobutanoate + CoA + NAD+ → CO2 + Isobutyryl-CoA + NADH  (cytosol)
   Genes: k141_137_flag_0_multi_243_9786_len_578528_509 and k141_137_flag_0_multi_243_9786_len_578528_510 and k141_137_flag_0_multi_243_9786_len_578528_511 and k141_137_flag_0_multi_243_9786_len_578528_512

6. 2-oxoisovalerate dehydrogenase (acylating; 3-methyl-2-oxopentanoate), EC 1.2.1.25
   (S)-3-Methyl-2-oxopentanoate + CoA + NAD+ → 2-Methylbutanoyl-CoA + CO2 + NADH  (cytosol)
   Genes: k141_137_flag_0_multi_243_9786_len_578528_509 and k141_137_flag_0_multi_243_9786_len_578528_510 and k141_137_flag_0_multi_243_9786_len_578528_511 and k141_137_flag_0_multi_243_9786_len_578528_512

Genes: k141_147_flag_1_multi_183_9706_len_149562_70, k141_91_flag_0_multi_246_0000_len_229253_231, k141_124_flag_0_multi_258_5493_len_283475_198, k141_124_flag_0_multi_258_5493_len_283475_199, k141_137_flag_0_multi_243_9786_len_578528_509, k141_137_flag_0_multi_243_9786_len_578528_510, k141_137_flag_0_multi_243_9786_len_578528_511, k141_137_flag_0_multi_243_9786_len_578528_512

Subsystem: Valine, leucine and isoleucine degradation